Exchange/demand reaction in Helicobacter pylori 52
Subsystem of AGORA2 Helicobacter pylori 52, a genome-scale metabolic model of Helicobacter pylori 52, version 2.01. It holds 122 reactions and 99 genes.
Reactions are grouped by the subsystem they have in other AGORA2 strains.

1. Demand for ATP, Cytosolic (DM_atp_c_)
   ATP + H2O -> ADP + H+ + phosphate  (cytoplasm)

2. DNA replication (dreplication)
   -> DNA replication  (cytoplasm)
   Genes: unknown genes and (HPKB_RS04275 or WP_001182004.1) and HPKB_RS03715 and HPKB_RS05065 and unknown genes and (WP_000681491.1 or HPKB_RS00650) and HPKB_RS03220 and unknown gene and (HPKB_RS05985 or WP_000482477.1) and HPKB_RS07225 and unknown gene and (HPKB_RS03290 or WP_001153747.1) and unknown genes and HPKB_RS04280

3. Protein biosynthesis (pbiosynthesis)
   -> Protein biosynthesis  (cytoplasm)
   Genes: HPKB_RS05710 and HPKB_RS06990 and HPKB_RS00690 and HPKB_RS04325 and HPKB_RS01065 and HPKB_RS01550 and HPKB_RS05715 and HPKB_RS06250 and HPKB_RS00450 and HPKB_RS06310 and HPKB_RS05500 and HPKB_RS04020 and unknown genes and HPKB_RS05965 and HPKB_RS06255 and HPKB_RS03495 and HPKB_RS06215 and HPKB_RS05990 and HPKB_RS06345 and HPKB_RS04750 and HPKB_RS06815 and HPKB_RS04370 and HPKB_RS06220 and (WP_014533448.1 or HPKB_RS03160) and HPKB_RS00485 and HPKB_RS05735 and HPKB_RS05480 and HPKB_RS05760 and HPKB_RS00675 and HPKB_RS06280 and unknown gene and HPKB_RS02635 and HPKB_RS06300 and HPKB_RS06285 and HPKB_RS06335 and HPKB_RS02935 and HPKB_RS07415 and HPKB_RS04800 and HPKB_RS06270 and HPKB_RS05730 and HPKB_RS04815 and HPKB_RS02340 and HPKB_RS00490 and HPKB_RS06295 and HPKB_RS06315 and HPKB_RS06225 and HPKB_RS06325 and HPKB_RS06680 and HPKB_RS02110 and HPKB_RS03970 and HPKB_RS05725 and HPKB_RS01645 and HPKB_RS06305 and HPKB_RS06340 and HPKB_RS03705 and HPKB_RS06025 and HPKB_RS00685 and HPKB_RS04905 and HPKB_RS04985 and HPKB_RS07380 and HPKB_RS06205 and HPKB_RS05510 and HPKB_RS01555 and HPKB_RS06260 and HPKB_RS06265 and HPKB_RS06290 and HPKB_RS06230 and HPKB_RS00975 and unknown gene and HPKB_RS06330 and HPKB_RS06320 and HPKB_RS04990 and HPKB_RS04215 and HPKB_RS06275 and HPKB_RS05980 and (HPKB_RS05445 or WP_001223497.1)

4. RNA transcription (rtranscription)
   -> RNA transcription  (cytoplasm)
   Genes: unknown genes and HPKB_RS07160 and unknown gene and HPKB_RS05485 and (WP_001112449.1 or HPKB_RS06820) and unknown gene and HPKB_RS05720 and (WP_000725930.1 or HPKB_RS00510) and HPKB_RS03585 and HPKB_RS06210 and HPKB_RS05720 and (WP_000792240.1 or HPKB_RS03475)

Boundary reactions, cytoplasm, leaves the system: 4-Hydroxy-benzyl alcohol; 5-deoxyribose; 5-Methylthio-D-ribose; L-homocysteine.

Boundary reactions, cytoplasm, both ways: 4,5-dihydroxy-2,3-pentanedione; Produced biomass.

Boundary reactions, extracellular, both ways: meso-2,6-Diaminoheptanedioate; 7-Aminoclonazepam; chenodeoxycholate; Acetate; Acetoacetate; Adenine; Adenosylcobalamin; 2-Oxoglutarate; L-alanine; L-alanyl-L-aspartate; L-alanyl-L-glutamine; L-alanyl-L-glutamate; L-alanylglycine; L-alanyl-L-histidine; L-alanyl-L-leucine; L-alanyl-L-threonine; 7-Amino Nitrozepam; L-arginine; L-asparagine; L-aspartate; Biotin; Butyrate; benzoate; Benzamide; calcium(2+); Cadmium; L-cysteinylglycine; Chloramphenicol; Cholate; Chloride; Carbon dioxide; Co2+; Cu2+; L-cysteine; Clonazepam; laurate; glycochenodeoxycholate; Fe2+; Fe3+; Folate; Formate; Fumarate; D-Galactose; glycocholate; D-glucose; D-gluconate; L-glutamine; L-glutamate; Glycine; Glycyl-L-asparagine; Glycyl-L-aspartate; glycine betaine; Gly-Cys; Glycyl-L-glutamine; Glycyl-L-glutamate; Glycylleucine; Glycyl-L-methionine; Glycylphenylalanine; Glycylproline; Glycyl-L-tyrosine; proton; Water; Hydrogen sulfide; Hg2+; L-histidine; Hypoxanthine; L-isoleucine; potassium; L-lactate; L-leucine; L-lysine; L-malate; D-Methionine; L-methionine; L-methionyl-L-alanine; L-methionine-R-sulfoxide; L-Methionine Sulfoxide; magnesium; Mn2+; Menaquinone 7; Sodium; Nicotinamide; Nitrosochloramphenicol; Ammonium; nickel; Nitrite; Nitrazepam, Benzalin, Neozepam; O2; Lead; L-phenylalanine; Protoheme; hydrogenphosphate; (R)-Pantothenate; Diphosphate; L-proline; Putrescine; Pyridoxine; Pyruvate; Riboflavin; L-serine; sulfate; Spermidine; Succinate; Taurine; taurocholate; taurochenodeoxycholate; Thiamin; Thymidine; tetradecanoate (n-C14:0); Urea; L-valine; Zinc.

Genes: HPKB_RS04275, WP_001182004.1, HPKB_RS03715, HPKB_RS05065, WP_000681491.1, HPKB_RS00650, HPKB_RS03220, HPKB_RS05985, WP_000482477.1, HPKB_RS07225, HPKB_RS03290, WP_001153747.1, HPKB_RS04280, HPKB_RS05710, HPKB_RS06990, HPKB_RS00690, HPKB_RS04325, HPKB_RS01065, HPKB_RS01550, HPKB_RS05715, HPKB_RS06250, HPKB_RS00450, HPKB_RS06310, HPKB_RS05500, HPKB_RS04020, HPKB_RS05965, HPKB_RS06255, HPKB_RS03495, HPKB_RS06215, HPKB_RS05990, HPKB_RS06345, HPKB_RS04750, HPKB_RS06815, HPKB_RS04370, HPKB_RS06220, WP_014533448.1, HPKB_RS03160, HPKB_RS00485, HPKB_RS05735, HPKB_RS05480, HPKB_RS05760, HPKB_RS00675, HPKB_RS06280, HPKB_RS02635, HPKB_RS06300, HPKB_RS06285, HPKB_RS06335, HPKB_RS02935, HPKB_RS07415, HPKB_RS04800, HPKB_RS06270, HPKB_RS05730, HPKB_RS04815, HPKB_RS02340, HPKB_RS00490, HPKB_RS06295, HPKB_RS06315, HPKB_RS06225, HPKB_RS06325, HPKB_RS06680, HPKB_RS02110, HPKB_RS03970, HPKB_RS05725, HPKB_RS01645, HPKB_RS06305, HPKB_RS06340, HPKB_RS03705, HPKB_RS06025, HPKB_RS00685, HPKB_RS04905, HPKB_RS04985, HPKB_RS07380, HPKB_RS06205, HPKB_RS05510, HPKB_RS01555, HPKB_RS06260, HPKB_RS06265, HPKB_RS06290, HPKB_RS06230, HPKB_RS00975, HPKB_RS06330, HPKB_RS06320, HPKB_RS04990, HPKB_RS04215, HPKB_RS06275, HPKB_RS05980, HPKB_RS05445, WP_001223497.1, HPKB_RS07160, HPKB_RS05485, WP_001112449.1, HPKB_RS06820, HPKB_RS05720, WP_000725930.1, HPKB_RS00510, HPKB_RS03585, HPKB_RS06210, WP_000792240.1, HPKB_RS03475